Pyrimidine metabolism in Capnocytophaga ochracea DSM 7271
Subsystem of 521097.5 (emmamglass/ProbioticsAndWomensHealth), a genome-scale metabolic model of Capnocytophaga ochracea DSM 7271. It holds 51 reactions and 42 genes.
The model file names no subsystems; reactions are grouped by the subsystem or pathway that their identifiers have in BiGG, VMH, KEGG or MetaCyc, so a group may be only a fragment of its pathway.
The model names genes by KEGG entries, such as coc:Coch_1351. These are probably homologs, not this organism's own genes.

- H2O + CMP -> Cytidine + Phosphate in the cytosol. Cytidine-5'-Monophosphate Phosphohydrolase (EC 3.1.3.5, 3.1.3.91), encoded by coc:Coch_1351 or mdv:C5Q96_06450 or rai:RA0C_0648 or ibu:IB211_02953c or coc:Coch_1793.
- ATP + Cytidine <-> ADP + CMP + H+ in the cytosol. ATP:cytidine 5'-phosphotransferase (EC 2.7.1.-, 2.7.1.213, 2.7.1.48), encoded by tlt:OCC_10494 or coc:Coch_2005.
- H2O + H+ + Cytidine <-> NH3 + Uridine in the cytosol. Cytidine Deaminase (EC 3.5.4.5), encoded by coc:Coch_1634.
- Uridine + Phosphate <-> Uracil + Ribose 1-phosphate in the cytosol. Uridine:Phosphate Alpha-D-Ribosyltransferase (EC 2.4.2.2, 2.4.2.3), encoded by coc:Coch_1827.
- Phosphate + Deoxyuridine <-> Uracil + deoxyribose-1-phosphate in the cytosol. deoxyuridine:orthophosphate 2-deoxy-D-ribosyltransferase (EC 2.4.2.1, 2.4.2.23, 2.4.2.3), encoded by coc:Coch_1827 or coc:Coch_1936.
- Uracil + PRPP -> PPi + H+ + UMP in the cytosol. UMP diphosphorylase (EC 2.4.2.9), encoded by coc:Coch_0169 or coc:Coch_1187 or coc:Coch_2121.
- UMP + H2O -> Phosphate + Uridine in the cytosol. Rxnqt-4150 (EC 3.1.3.5), encoded by coc:Coch_1351 or mdv:C5Q96_06450 or rai:RA0C_0648 or ibu:IB211_02953c or coc:Coch_1793.
- ATP + Uridine <-> ADP + H+ + UMP in the cytosol. ATP:uridine 5'-phosphotransferase (EC 2.7.1.48), encoded by tlt:OCC_10494 or coc:Coch_2005.
- ATP + H+ + UMP <-> ADP + UDP in the cytosol. Ump Kinase (EC 2.7.4.14, 2.7.4.22, 2.7.4.4), encoded by coc:Coch_1409 or coc:Coch_1897.
- ITP + Uridine <-> IDP + H+ + UMP in the cytosol. ITP:uridine 5'-phosphotransferase (EC 2.7.1.48), encoded by coc:Coch_2005.
- ITP + Cytidine <-> CMP + H+ + IDP in the cytosol. ITP:cytidine 5'-phosphotransferase (EC 2.7.1.48), encoded by coc:Coch_2005.
- dUTP + Uridine <-> H+ + UMP + dUDP in the cytosol. dUTP:uridine 5'-phosphotransferase (EC 2.7.1.48), encoded by coc:Coch_2005.
- dGTP + Uridine <-> H+ + UMP + dGDP in the cytosol. dGTP:uridine 5'-phosphotransferase (EC 2.7.1.48), encoded by coc:Coch_2005.
- GTP + Uridine <-> GDP + H+ + UMP in the cytosol. GTP:uridine 5'-phosphotransferase (EC 2.7.1.48), encoded by coc:Coch_2005.
- UTP + Uridine <-> UDP + H+ + UMP in the cytosol. UTP:uridine 5'-phosphotransferase (EC 2.7.1.48), encoded by coc:Coch_2005.
- Uridine + dCTP <-> H+ + UMP + dCDP in the cytosol. dCTP:uridine 5'-phosphotransferase (EC 2.7.1.48), encoded by coc:Coch_2005.
- Uridine + TTP <-> H+ + UMP + dTDP in the cytosol. dTTP:uridine 5'-phosphotransferase (EC 2.7.1.48), encoded by coc:Coch_2005.
- dATP + Uridine <-> H+ + UMP + dADP in the cytosol. dATP:uridine 5'-phosphotransferase (EC 2.7.1.48), encoded by coc:Coch_2005.
- dATP + Cytidine <-> CMP + H+ + dADP in the cytosol. dATP:cytidine 5'-phosphotransferase (EC 2.7.1.48), encoded by coc:Coch_2005.
- TTP + Cytidine <-> dTDP + CMP + H+ in the cytosol. dTTP:cytidine 5'-phosphotransferase (EC 2.7.1.48), encoded by coc:Coch_2005.
- CDP + trdrd <-> dCDP + H2O + trdox in the cytosol. 2'-Deoxycytidine diphosphate:oxidized-thioredoxin 2'-oxidoreductase (EC 1.17.4.1), encoded by coc:Coch_1963 or coc:Coch_1205.
- ATP + H+ + dCMP <-> ADP + dCDP in the cytosol. Cytidylate Kinase (EC 2.7.4.14, 2.7.4.25), encoded by coc:Coch_1409.
- dCTP + Cytidine <-> CMP + H+ + dCDP in the cytosol. dCTP:cytidine 5'-phosphotransferase (EC 2.7.1.48), encoded by coc:Coch_2005.
- trdox + NADPH + H+ <-> trdrd + NADP in the cytosol. Thioredoxin Reductase (Nadph) (EC 1.6.4.5, 1.8.1.9), encoded by coc:Coch_0144 or req:REQ_25220 or coc:Coch_1354 or dpb:BABL1_gene_827 or camr:CAQ16704_0910 or sphe:GFH32_17950.
- UDP + trdrd <-> dUDP + H2O + trdox in the cytosol. 2'-Deoxyuridine 5'-diphosphate:oxidized-thioredoxin (EC 1.17.4.1), encoded by coc:Coch_1963 or coc:Coch_1205.
- dUTP + Cytidine <-> CMP + H+ + dUDP in the cytosol. dUTP:cytidine 5'-phosphotransferase (EC 2.7.1.48), encoded by coc:Coch_2005.
- dGTP + Cytidine <-> CMP + H+ + dGDP in the cytosol. dGTP:cytidine 5'-phosphotransferase (EC 2.7.1.48), encoded by coc:Coch_2005.
- Hydrouracil + NAD <-> NADH + H+ + Uracil in the cytosol. 5,6-Dihydrouracil:NAD+ oxidoreductase (EC 1.3.1.1), encoded by gmc:GY4MC1_2335.
- UTP + Cytidine <-> UDP + CMP + H+ in the cytosol. UTP:cytidine 5'-phosphotransferase (EC 2.7.1.48), encoded by coc:Coch_2005.
- GTP + Cytidine <-> GDP + CMP + H+ in the cytosol. GTP:cytidine 5'-phosphotransferase (EC 2.7.1.-, 2.7.1.48), encoded by coc:Coch_2005.
- Orotidylic acid + PPi + H+ <-> PRPP + Orotate in the cytosol. OPRT (EC 2.4.2.10), encoded by coc:Coch_1652.
- S-Dihydroorotate + Chinone <-> Orotate + Quinol in the cytosol. (S)-dihydroorotate:quinone oxidoreductase (EC 1.3.5.2), encoded by coc:Coch_2166.
- ATP + CMP + H+ <-> ADP + CDP in the cytosol. Cytidylate Kinase (EC 2.7.4.14, 2.7.4.25), encoded by coc:Coch_1409.
- L-Glutamine + H2O + 2 ATP + H2CO3 -> 2 ADP + Phosphate + L-Glutamate + 2 H+ + Carbamoylphosphate in the cytosol. CARBPSYN-RXN (EC 6.3.5.5), encoded by haxi:HAALTHF_04080n or coc:Coch_0275 or coc:Coch_1886.
- Carbamoylphosphate + L-Aspartate -> N-Carbamoyl-L-aspartate + Phosphate + H+ in the cytosol. ASPCARBTRANS-RXN (EC 2.1.3.2), encoded by coc:Coch_0370.
- H+ + N-Carbamoyl-L-aspartate <-> S-Dihydroorotate + H2O in the cytosol. Dihydroorotase (EC 3.5.2.3), encoded by coc:Coch_0093 or coc:Coch_0610.
- H+ + Orotidylic acid -> CO2 + UMP in the cytosol. ODCase (EC 4.1.1.23), encoded by coc:Coch_1970.
- Dihydrothymine + NAD <-> Thymine + NADH + H+ in the cytosol. 5,6-Dihydrothymine:NAD+ oxidoreductase (EC 1.3.1.1), encoded by gmc:GY4MC1_2335.
- H2O + dUTP -> PPi + 2 H+ + dUMP in the cytosol. Dutp Pyrophosphatase (EC 3.6.1.19, 3.6.1.23), encoded by coc:Coch_0751 or coc:Coch_0285 or coc:Coch_0174.
- dCMP + H2O + H+ <-> NH3 + dUMP in the cytosol. Dcmp Aminohydrolase (EC 3.5.4.12), encoded by coc:Coch_1376.
- H2O + dUMP -> Phosphate + Deoxyuridine in the cytosol. 5'-Nucleotidase (Dump) (EC 3.1.3.5), encoded by coc:Coch_1351 or mdv:C5Q96_06450 or rai:RA0C_0648 or ibu:IB211_02953c or coc:Coch_1793.
- ATP + Deoxyuridine <-> ADP + H+ + dUMP in the cytosol. ATP:deoxyuridine 5'-phosphotransferase (EC 2.7.1.21), encoded by coc:Coch_1329.
- 5-10-Methylenetetrahydrofolate + dUMP -> dTMP + Dihydrofolate in the cytosol. 5,10-Methylenetetrahydrofolate:dUMP C-methyltransferase (EC 2.1.1.45), encoded by coc:Coch_1242.
- dTMP + H2O -> Thymidine + Phosphate in the cytosol. 5'-nucleotidase (dTMP) (EC 3.1.3.35, 3.1.3.5), encoded by coc:Coch_1351 or mdv:C5Q96_06450 or rai:RA0C_0648 or ibu:IB211_02953c or coc:Coch_1793.
- Thymidine + ATP <-> dTMP + ADP + H+ in the cytosol. ATP:thymidine 5'-phosphotransferase (EC 2.7.1.21), encoded by coc:Coch_1329.
- H2O + H+ + Deoxycytidine <-> NH3 + Deoxyuridine in the cytosol. Deoxycytidine aminohydrolase (EC 3.5.4.14, 3.5.4.5), encoded by coc:Coch_1634.
- H2O + ATP + L-Glutamine + UTP -> ADP + Phosphate + L-Glutamate + CTP + 2 H+ in the cytosol. CTP synthase (EC 6.3.4.2), encoded by coc:Coch_0157.
- ATP + NH3 + UTP -> ADP + Phosphate + CTP + 2 H+ in the cytosol. Utp:Ammonia Ligase (Adp-Forming) (EC 6.3.4.2), encoded by coc:Coch_0157.
- Hydracrylic acid + NADP <-> 3-Oxopropanoate + NADPH + H+ in the cytosol. 3-Hydroxypropionate:Nadp+ Oxidoreductase (EC 1.1.1.-, 1.1.1.298), encoded by col:AM608_09040.
- H2O + dCMP -> Deoxycytidine + Phosphate in the cytosol. 5'-Nucleotidase (Dcmp) (EC 3.1.3.-, 3.1.3.5), encoded by coc:Coch_1351 or mdv:C5Q96_06450 or rai:RA0C_0648 or ibu:IB211_02953c or coc:Coch_1793.
- ATP + Deoxycytidine <-> ADP + H+ + dCMP in the cytosol. ATP:deoxycitidine 5'-phosphotransferase (EC 2.7.1.145, 2.7.1.74), encoded by tlt:OCC_10494 or coc:Coch_1627.